Cysteine Metabolism in Barnesiella viscericola DSM 18177 C46 DSM 18177
Subsystem of EMBL GEMs Barnesiella viscericola DSM 18177 C46 DSM 18177, a genome-scale metabolic model of Barnesiella viscericola DSM 18177 C46 DSM 18177. It holds 9 reactions and 8 genes.
The model file names no subsystems; reactions are grouped by the subsystem or pathway that their identifiers have in BiGG, VMH, KEGG or MetaCyc, so a group may be only a fragment of its pathway.

reaction | equation | compartment | EC | gene rule | PMID
Alanyl aminopeptidase (cys-gly) | Cys-Gly + H2O → L-Cysteine + Glycine | cytosol | 3.4.13.18 | BARVI_RS04690 [WP_025278118_1] | -
Cysteine transaminase | 2-Oxoglutarate + L-Cysteine ⇌ L-Glutamate + Mercaptopyruvate | cytosol | 2.6.1.3 | BARVI_RS12515 [WP_025279524_1] | -
Sulfate adenyltransferase | ATP + GTP + H2O + Sulfate → Adenosine 5'-phosphosulfate + GDP + Phosphate + Diphosphate | cytosol | 2.7.7.4 | tuf [WP_025279249_1] | -
Adenylyl-sulfate kinase | Adenosine 5'-phosphosulfate + ATP → ADP + H+ + 3'-Phosphoadenylyl sulfate | cytosol | 2.7.1.25 | BARVI_RS04020 [WP_084546980_1] | -
Phosphoadenylyl-sulfate reductase (thioredoxin) | 3'-Phosphoadenylyl sulfate + Reduced thioredoxin → 2 H+ + Adenosine 3',5'-bisphosphate + Sulfite + Oxidized thioredoxin | cytosol | 1.8.4.8 | trxA [WP_025278820_1] | -
3',5'-bisphosphate nucleotidase | H2O + Adenosine 3',5'-bisphosphate → AMP + Phosphate | cytosol | 3.1.3.7 | - | -
Sulfite reductase  NADPH2 | 5 H+ + 3 Nicotinamide adenine dinucleotide phosphate - reduced + Sulfite → 3 H2O + Hydrogen sulfide + 3 Nicotinamide adenine dinucleotide phosphate | cytosol | 1.8.1.2 | - | -
Cysteine synthase | O-Acetyl-L-serine + Hydrogen sulfide → Acetate + L-Cysteine + H+ | cytosol | 2.5.1.65 | cysK [WP_025277242_1] or BARVI_RS05815 [WP_025278338_1] | -
Serine O-acetyltransferase | Acetyl-CoA + L-Serine ⇌ O-Acetyl-L-serine + Coenzyme A | cytosol | 2.3.1.30 | epsC [WP_025278607_1] | -